ecModel (SysBioChalmers/EnzymeConstrained_humanModels): Beta oxidation of poly-unsaturated fatty acids (mitochondrial)
Organism: Homo sapiens
47 reactions and 11 genes.

- 3-oxo-10(R)-hydroxy-octadeca-(6E,8E,12Z)-trienoate [mitochondria] + CoA [mitochondria] + 1.8769e-05 prot_P40939 [extracellular] + 1.8769e-05 prot_P42765 [extracellular] + 1.8769e-05 prot_P55084 [extracellular] → 8(R)-hydroxy-hexadeca-(4E,6E,10Z)-trienoate [mitochondria] + acetyl-CoA [mitochondria]. (No1), encoded by HADHA and HADHB and ACAA2.
- 8(R)-hydroxy-hexadeca-(4E,6E,10Z)-trienoate + O2 → pmet_HMR_1175 in the mitochondria. (arm), encoded by ACOX3 or ACOX1.
- 12.8601 prot_O15254 [extracellular] + pmet_HMR_1175 [mitochondria] → 8(R)-hydroxy-hexadeca-(2E,4E,6E,10Z)-tetraenoate [mitochondria] + H2O2 [mitochondria]. (No1), encoded by ACOX3.
- 8(R)-hydroxy-hexadeca-(2E,4E,6E,10Z)-tetraenoate + H+ + NADPH → pmet_HMR_1176 in the mitochondria. (arm), encoded by DECR1 or DECR2.
- 2.924e-05 prot_Q16698 [extracellular] + pmet_HMR_1176 [mitochondria] → 8(R)-hydroxy-hexadeca-(2E,6E,10Z)-trienoate [mitochondria] + NADP+ [mitochondria]. (No1), encoded by DECR1.
- 8(R)-hydroxy-hexadeca-(2E,6E,10Z)-trienoate [mitochondria] + H2O [mitochondria] + 4.9017e-08 prot_P30084 [extracellular] + 4.9017e-08 prot_P40939 [extracellular] + 4.9017e-08 prot_Q08426 [extracellular] → 3(S),8(R)-dihydroxy-(6E,10Z)-hexadecadienoate [mitochondria]. (No1), encoded by HADHA and EHHADH and ECHS1.
- 3(S),8(R)-dihydroxy-(6E,10Z)-hexadecadienoate [mitochondria] + NAD+ [mitochondria] + 1.5288e-07 prot_P40939 [extracellular] + 1.5288e-07 prot_Q16836 [extracellular] + 1.5288e-07 prot_Q99714 [extracellular] → 3-oxo-8(R)-hydroxy-hexadeca-(6E,10Z)-dienoate [mitochondria] + H+ [mitochondria] + NADH [mitochondria]. (No1), encoded by HSD17B10 and HADHA and HADH.
- 3-oxo-8(R)-hydroxy-hexadeca-(6E,10Z)-dienoate [mitochondria] + CoA [mitochondria] + 1.8769e-05 prot_P40939 [extracellular] + 1.8769e-05 prot_P42765 [extracellular] + 1.8769e-05 prot_P55084 [extracellular] → 6(R)-hydroxy-tetradeca-(4E,8Z)-dienoate [mitochondria] + acetyl-CoA [mitochondria]. (No1), encoded by HADHA and HADHB and ACAA2.
- 6(R)-hydroxy-tetradeca-(4E,8Z)-dienoate + O2 → pmet_HMR_1180 in the mitochondria. (arm), encoded by ACOX3 or ACOX1.
- 12.8601 prot_O15254 [extracellular] + pmet_HMR_1180 [mitochondria] → 6(R)-hydroxy-tetradeca-(2E,4E,8Z)-trienoate [mitochondria] + H2O2 [mitochondria]. (No1), encoded by ACOX3.
- 6(R)-hydroxy-tetradeca-(2E,4E,8Z)-trienoate + H+ + NADPH → pmet_HMR_1181 in the mitochondria. (arm), encoded by DECR1 or DECR2.
- 2.924e-05 prot_Q16698 [extracellular] + pmet_HMR_1181 [mitochondria] → 6(R)-hydroxy-tetradeca-(2E,8Z)-dienoate [mitochondria] + NADP+ [mitochondria]. (No1), encoded by DECR1.
- 6(R)-hydroxy-tetradeca-(2E,8Z)-dienoate [mitochondria] + H2O [mitochondria] + 4.9017e-08 prot_P30084 [extracellular] + 4.9017e-08 prot_P40939 [extracellular] + 4.9017e-08 prot_Q08426 [extracellular] → 3(S),6(R)-dihydroxy-tetradec-(8Z)-enoate [mitochondria]. (No1), encoded by HADHA and EHHADH and ECHS1.
- 3(S),6(R)-dihydroxy-tetradec-(8Z)-enoate [mitochondria] + NAD+ [mitochondria] + 1.5288e-07 prot_P40939 [extracellular] + 1.5288e-07 prot_Q16836 [extracellular] + 1.5288e-07 prot_Q99714 [extracellular] → 3-oxo-6(R)-hydroxy-tetradec-8-cis-enoate [mitochondria] + H+ [mitochondria] + NADH [mitochondria]. (No1), encoded by HSD17B10 and HADHA and HADH.
- 3-oxo-6(R)-hydroxy-tetradec-8-cis-enoate [mitochondria] + CoA [mitochondria] + 1.8769e-05 prot_P40939 [extracellular] + 1.8769e-05 prot_P42765 [extracellular] + 1.8769e-05 prot_P55084 [extracellular] → 4(R)-hydroxy-dodec-(6Z)-enoate [mitochondria] + acetyl-CoA [mitochondria]. (No1), encoded by HADHA and HADHB and ACAA2.
- 6(S)-hydroxy-tetradeca-(4E,8Z)-dienoate [mitochondria] + acetyl-CoA [mitochondria] + 0.00019841 prot_P40939 [extracellular] + 0.00019841 prot_P42765 [extracellular] + 0.00019841 prot_P55084 [extracellular] → 3-oxo-8(S)-hydroxy-hexadeca-(6E,10Z)-dienoate [mitochondria] + CoA [mitochondria]. (reversible) (No1), encoded by HADHA and HADHB and ACAA2.
- 3-oxo-8(S)-hydroxy-hexadeca-(6E,10Z)-dienoate [mitochondria] + CoA [mitochondria] + 1.8769e-05 prot_P40939 [extracellular] + 1.8769e-05 prot_P42765 [extracellular] + 1.8769e-05 prot_P55084 [extracellular] → 6(S)-hydroxy-tetradeca-(4E,8Z)-dienoate [mitochondria] + acetyl-CoA [mitochondria]. (No1), encoded by HADHA and HADHB and ACAA2.
- 6(S)-hydroxy-tetradeca-(4E,8Z)-dienoate + O2 → pmet_HMR_1223 in the mitochondria. (arm), encoded by ACOX3 or ACOX1.
- 12.8601 prot_O15254 [extracellular] + pmet_HMR_1223 [mitochondria] → 6(S)-hydroxy-tetradeca-(2E,4E,8Z)-trienoate [mitochondria] + H2O2 [mitochondria]. (No1), encoded by ACOX3.
- 6(S)-hydroxy-tetradeca-(2E,4E,8Z)-trienoate + H+ + NADPH → pmet_HMR_1222 in the mitochondria. (arm), encoded by DECR1 or DECR2.
- 2.924e-05 prot_Q16698 [extracellular] + pmet_HMR_1222 [mitochondria] → 6(S)-hydroxy-tetradeca-(2E,8Z)-dienoate [mitochondria] + NADP+ [mitochondria]. (No1), encoded by DECR1.
- 6(S)-hydroxy-tetradeca-(2E,8Z)-dienoate [mitochondria] + H2O [mitochondria] + 4.9017e-08 prot_P30084 [extracellular] + 4.9017e-08 prot_P40939 [extracellular] + 4.9017e-08 prot_Q08426 [extracellular] → 3(S),6(S)-dihydroxy-tetradec-(8Z)-enoate [mitochondria]. (No1), encoded by HADHA and EHHADH and ECHS1.
- 3(S),6(S)-dihydroxy-tetradec-(8Z)-enoate [mitochondria] + NAD+ [mitochondria] + 1.5288e-07 prot_P40939 [extracellular] + 1.5288e-07 prot_Q16836 [extracellular] + 1.5288e-07 prot_Q99714 [extracellular] → 3-oxo-6(S)-hydroxy-tetradec-(8Z)-enoate [mitochondria] + H+ [mitochondria] + NADH [mitochondria]. (No1), encoded by HSD17B10 and HADHA and HADH.
- 3-oxo-6(S)-hydroxy-tetradec-(8Z)-enoate [mitochondria] + CoA [mitochondria] + 1.8769e-05 prot_P40939 [extracellular] + 1.8769e-05 prot_P42765 [extracellular] + 1.8769e-05 prot_P55084 [extracellular] → 4(S)-hydroxy-dodec-(6Z)-enoate [mitochondria] + acetyl-CoA [mitochondria]. (No1), encoded by HADHA and HADHB and ACAA2.
- 6(S)-hydroxy-tetradeca-(2E,8Z)-dienoate + NADP+ → pmet_HMR_1222_REV in the mitochondria. (reversible) (arm), encoded by DECR1 or DECR2.
- 6.4094e-05 prot_Q16698 [extracellular] + pmet_HMR_1222_REV [mitochondria] → 6(S)-hydroxy-tetradeca-(2E,4E,8Z)-trienoate [mitochondria] + H+ [mitochondria] + NADPH [mitochondria]. (reversible) (No1), encoded by DECR1.
- 6.4094e-05 prot_Q9NUI1 [extracellular] + pmet_HMR_1222_REV [mitochondria] → 6(S)-hydroxy-tetradeca-(2E,4E,8Z)-trienoate [mitochondria] + H+ [mitochondria] + NADPH [mitochondria]. (reversible) (No2), encoded by DECR2.
- 2.924e-05 prot_Q9NUI1 [extracellular] + pmet_HMR_1222 [mitochondria] → 6(S)-hydroxy-tetradeca-(2E,8Z)-dienoate [mitochondria] + NADP+ [mitochondria]. (No2), encoded by DECR2.
- 12.8601 prot_Q15067 [extracellular] + pmet_HMR_1223 [mitochondria] → 6(S)-hydroxy-tetradeca-(2E,4E,8Z)-trienoate [mitochondria] + H2O2 [mitochondria]. (No2), encoded by ACOX1.
- 3-oxo-8(S)-hydroxy-hexadeca-(6E,10Z)-dienoate [mitochondria] + H+ [mitochondria] + NADH [mitochondria] + 5.4466e-07 prot_P40939 [extracellular] + 5.4466e-07 prot_Q16836 [extracellular] + 5.4466e-07 prot_Q99714 [extracellular] → 3(S),8(S)-dihydroxy-(6E,10Z)-hexadecadienoate [mitochondria] + NAD+ [mitochondria]. (reversible) (No1), encoded by HSD17B10 and HADHA and HADH.
- 3(S),8(S)-dihydroxy-(6E,10Z)-hexadecadienoate [mitochondria] + 4.9017e-08 prot_P30084 [extracellular] + 4.9017e-08 prot_P40939 [extracellular] + 4.9017e-08 prot_Q08426 [extracellular] → 8(S)-hydroxy-hexadeca-(2E,6E,10Z)-trienoate [mitochondria] + H2O [mitochondria]. (No1), encoded by HADHA and EHHADH and ECHS1.
- 8(S)-hydroxy-hexadeca-(2E,6E,10Z)-trienoate [mitochondria] + H2O [mitochondria] + 4.9017e-08 prot_P30084 [extracellular] + 4.9017e-08 prot_P40939 [extracellular] + 4.9017e-08 prot_Q08426 [extracellular] → 3(S),8(S)-dihydroxy-(6E,10Z)-hexadecadienoate [mitochondria]. (reversible) (No1), encoded by HADHA and EHHADH and ECHS1.
- 3(S),8(S)-dihydroxy-(6E,10Z)-hexadecadienoate [mitochondria] + NAD+ [mitochondria] + 1.5288e-07 prot_P40939 [extracellular] + 1.5288e-07 prot_Q16836 [extracellular] + 1.5288e-07 prot_Q99714 [extracellular] → 3-oxo-8(S)-hydroxy-hexadeca-(6E,10Z)-dienoate [mitochondria] + H+ [mitochondria] + NADH [mitochondria]. (No1), encoded by HSD17B10 and HADHA and HADH.
- 6(R)-hydroxy-tetradeca-(2E,8Z)-dienoate + NADP+ → pmet_HMR_1181_REV in the mitochondria. (reversible) (arm), encoded by DECR1 or DECR2.
- 6.4094e-05 prot_Q16698 [extracellular] + pmet_HMR_1181_REV [mitochondria] → 6(R)-hydroxy-tetradeca-(2E,4E,8Z)-trienoate [mitochondria] + H+ [mitochondria] + NADPH [mitochondria]. (reversible) (No1), encoded by DECR1.
- 6.4094e-05 prot_Q9NUI1 [extracellular] + pmet_HMR_1181_REV [mitochondria] → 6(R)-hydroxy-tetradeca-(2E,4E,8Z)-trienoate [mitochondria] + H+ [mitochondria] + NADPH [mitochondria]. (reversible) (No2), encoded by DECR2.
- 2.924e-05 prot_Q9NUI1 [extracellular] + pmet_HMR_1181 [mitochondria] → 6(R)-hydroxy-tetradeca-(2E,8Z)-dienoate [mitochondria] + NADP+ [mitochondria]. (No2), encoded by DECR2.
- 12.8601 prot_Q15067 [extracellular] + pmet_HMR_1180 [mitochondria] → 6(R)-hydroxy-tetradeca-(2E,4E,8Z)-trienoate [mitochondria] + H2O2 [mitochondria]. (No2), encoded by ACOX1.
- 2.924e-05 prot_Q9NUI1 [extracellular] + pmet_HMR_1176 [mitochondria] → 8(R)-hydroxy-hexadeca-(2E,6E,10Z)-trienoate [mitochondria] + NADP+ [mitochondria]. (No2), encoded by DECR2.
- 12.8601 prot_Q15067 [extracellular] + pmet_HMR_1175 [mitochondria] → 8(R)-hydroxy-hexadeca-(2E,4E,6E,10Z)-tetraenoate [mitochondria] + H2O2 [mitochondria]. (No2), encoded by ACOX1.
- 3-oxo-10(S)-hydroxy-octadeca-(6E,8E,12Z)-trienoate [mitochondria] + CoA [mitochondria] + 1.8769e-05 prot_P40939 [extracellular] + 1.8769e-05 prot_P42765 [extracellular] + 1.8769e-05 prot_P55084 [extracellular] → 8(S)-hydroxy-hexadeca-(4E,6E,10Z)-trienoate [mitochondria] + acetyl-CoA [mitochondria]. (No1), encoded by HADHA and HADHB and ACAA2.
- 8(S)-hydroxy-hexadeca-(4E,6E,10Z)-trienoate + O2 → pmet_HMR_1217 in the mitochondria. (arm), encoded by ACOX3 or ACOX1.
- 12.8601 prot_O15254 [extracellular] + pmet_HMR_1217 [mitochondria] → 8(S)-hydroxy-hexadeca-(2E,4E,6E,10Z)-tetraenoate [mitochondria] + H2O2 [mitochondria]. (No1), encoded by ACOX3.
- 8(S)-hydroxy-hexadeca-(2E,4E,6E,10Z)-tetraenoate + H+ + NADPH → pmet_HMR_1218 in the mitochondria. (arm), encoded by DECR1 or DECR2.
- 2.924e-05 prot_Q16698 [extracellular] + pmet_HMR_1218 [mitochondria] → 8(S)-hydroxy-hexadeca-(2E,6E,10Z)-trienoate [mitochondria] + NADP+ [mitochondria]. (No1), encoded by DECR1.
- 2.924e-05 prot_Q9NUI1 [extracellular] + pmet_HMR_1218 [mitochondria] → 8(S)-hydroxy-hexadeca-(2E,6E,10Z)-trienoate [mitochondria] + NADP+ [mitochondria]. (No2), encoded by DECR2.
- 12.8601 prot_Q15067 [extracellular] + pmet_HMR_1217 [mitochondria] → 8(S)-hydroxy-hexadeca-(2E,4E,6E,10Z)-tetraenoate [mitochondria] + H2O2 [mitochondria]. (No2), encoded by ACOX1.